Organism: Saccharomyces cerevisiae S288C
Source: YMDB

Reactions of these enzymes among the pathway's metabolites:
1. PA(14:1(11Z)/16:1(9Z)) + Hydrogen Ion + Cytidine triphosphate => Pyrophosphate + CDP-DG(14:1(11Z)/16:1(9Z)); enzyme: Phosphatidate cytidylyltransferase (CDS1), Phosphatidate cytidylyltransferase, mitochondrial (TAM41)
2. CDP-DG(14:1(11Z)/16:1(9Z)) + Glycerol 3-phosphate => PGP(14:1(11Z)/16:1(9Z)) + Hydrogen Ion + Cytidine monophosphate; enzyme: CDP-diacylglycerol--glycerol-3-phosphate 3-phosphatidyltransferase (PGS1)
3. PGP(14:1(11Z)/16:1(9Z)) + Water => Phosphate + PG(14:1(11Z)/16:1(9Z)); enzyme: Phosphatidylglycerophosphatase GEP4, mitochondrial (GEP4)
4. PG(14:1(11Z)/16:1(9Z)) + CDP-DG(16:1(9Z)/16:1(11Z)) => Cytidine monophosphate + Hydrogen Ion + CL(14:1(11Z)/16:1(9Z)/16:1(9Z)/16:1(11Z)); enzyme: Cardiolipin synthase (CRD1)
5. CL(14:1(11Z)/16:1(9Z)/16:1(9Z)/16:1(11Z)) => 1-MLCL(0:0/16:0/16:0/16:0); enzyme: Cld1p (N1P9W4)
6. 2-MLCL(16:0/16:0/16:0/0:0) => CL(14:1(11Z)/16:1(9Z)/16:1(9Z)/16:1(11Z)); enzyme: Taz1p (N1NWI7)

Proteins:
Probable 1-acyl-sn-glycerol-3-phosphate acyltransferase (SLC1, YDL052C, P33333); Glycerol-3-phosphate O-acyltransferase 1 (GPT1, YBL011W, P32784); Glycerol-3-phosphate O-acyltransferase 2 (GPT2, YKR067W, P36148); Lysophospholipid acyltransferase (ALE1, YOR175C, Q08548); CDP-diacylglycerol--glycerol-3-phosphate 3-phosphatidyltransferase (PGS1, YCL004W, P25578); Phosphatidate cytidylyltransferase (CDS1, YBR029C, P38221); Cardiolipin synthase (CRD1, YDL142C, Q07560); Lipase 5 (TGL5, YOR081C, Q12043); Lipase 4 (TGL4, YKR089C, P36165); Phosphatidylglycerophosphatase GEP4, mitochondrial (GEP4, YHR100C, P38812); Taz1p (N1NWI7); Cld1p (N1P9W4); Mitochondrial distribution and morphology protein 35 (MDM35, YKL053C-A, O60200); Mitochondrial distribution and morphology protein 10 (MDM10, YAL010C, P18409); Maintenance of mitochondrial morphology protein 1 (MMM1, YLL006W, P41800); Mitochondrial distribution and morphology protein 34 (MDM34, YGL219C, P53083); Phosphatidate cytidylyltransferase, mitochondrial (TAM41, YGR046W, P53230); Protein UPS1, mitochondrial (UPS1, YLR193C, Q05776); Lysophosphatidic acid:oleoyl-CoA acyltransferase 1 (LOA1, YPR139C, Q06508); Mitochondrial distribution and morphology protein 12 (MDM12, YOL009C, Q92328)

Metabolites:
Coenzyme A; Glycerol 3-phosphate; Pyrophosphate; LPA(16:0/0:0); Cytidine triphosphate; Palmityl-CoA; Dihydroxyacetone phosphate; Cytidine monophosphate; NADPH; NADP; hexadec-2-enoyl-CoA; palmitoyl-CoA; hydron; water; phosphate; PA(16:0/16:1(9Z)); CL(14:1(11Z)/16:1(9Z)/16:1(9Z)/16:1(11Z)); 1-MLCL(0:0/16:0/16:0/16:0); 2-MLCL(16:0/16:0/16:0/0:0); CDP-DG(14:1(11Z)/16:1(9Z)); CDP-DG(16:1(9Z)/16:1(11Z)); PA(14:1(11Z)/16:1(9Z)); PGP(14:1(11Z)/16:1(9Z)); PG(14:1(11Z)/16:1(9Z)); Glycerone phosphate

Pathway: Cardiolipin Biosynthesis CL(14:1(11Z)/16:1(9Z)/16:1(9Z)/16:1(11Z)) (PW010168)